Pathway: Fluorobenzoate degradation - Nocardioides sp. L-11A
KEGG pathway nocd00364
Organism: Nocardioides sp. L-11A (Prokaryotes > Bacteria > Actinomycetota > Nocardioides)
Genes are placed on KEGG's reference pathway by orthology. The organism may not use every step.
Class: Metabolism > Xenobiotics biodegradation and metabolism

Reactions
  2-Bromomaleylacetate => 2-Maleylacetate. 2-Bromomaleylacetate + NADH + H+ <=> 2-Maleylacetate + NAD+ + Bromide (R07781, EC 1.3.1.32). Catalysed by maleylacetate reductase: QJ852_10200.
  3-Fluorocatechol => 2-Fluoro-cis,cis-muconate. 3-Fluorocatechol + Oxygen <=> 2-Fluoro-cis,cis-muconate (R08114, EC 1.13.11.1). Catalysed by catechol 1,2-dioxygenase: catA (QJ852_21290).
  4-Fluorocatechol => 3-Fluoro-cis,cis-muconate. 4-Fluorocatechol + Oxygen <=> 3-Fluoro-cis,cis-muconate (R08115, EC 1.13.11.1). Catalysed by catechol 1,2-dioxygenase: catA.
